# Terpenoid backbone biosynthesis - Candidatus Pantoea carbekii
KEGG pathway hhs00900
Organism: Candidatus Pantoea carbekii (Prokaryotes > Bacteria > Enterobacteria > Pantoea)
Derived from the reference map by orthology, which does not show that the pathway is active here.
Class: Metabolism > Metabolism of terpenoids and polyketides

[C5 isoprenoid biosynthesis, non-mevalonate pathway (module M00096, partly present)]
1) D-Glyceraldehyde 3-phosphate + Pyruvate <=> 1-Deoxy-D-xylulose 5-phosphate. Pyruvate + D-Glyceraldehyde 3-phosphate <=> 1-Deoxy-D-xylulose 5-phosphate + CO2 (R05636, EC 2.2.1.7). Catalysed by 1-deoxy-D-xylulose-5-phosphate synthase: dxs (HHS_08100).
2) 1-Deoxy-D-xylulose 5-phosphate => 2-C-Methyl-D-erythritol 4-phosphate. 2-C-Methyl-D-erythritol 4-phosphate + NADP+ <=> 1-Deoxy-D-xylulose 5-phosphate + NADPH + H+ (R05688, EC 1.1.1.267). Catalysed by 1-deoxy-D-xylulose-5-phosphate reductoisomerase: dxr (HHS_04460).
3) 2-C-Methyl-D-erythritol 4-phosphate => 4-(Cytidine 5'-diphospho)-2-C-methyl-D-erythritol. 2-C-Methyl-D-erythritol 4-phosphate + CTP <=> 4-(Cytidine 5'-diphospho)-2-C-methyl-D-erythritol + Diphosphate (R05633, EC 2.7.7.60). Catalysed by 2-C-methyl-D-erythritol 4-phosphate cytidylyltransferase: ispD (HHS_01760).
4) 4-(Cytidine 5'-diphospho)-2-C-methyl-D-erythritol => 2-Phospho-4-(cytidine 5'-diphospho)-2-C-methyl-D-erythritol. 4-(Cytidine 5'-diphospho)-2-C-methyl-D-erythritol + ATP <=> 2-Phospho-4-(cytidine 5'-diphospho)-2-C-methyl-D-erythritol + ADP (R05634, EC 2.7.1.148). Catalysed by 4-diphosphocytidyl-2-C-methyl-D-erythritol kinase: ispE (HHS_05860).
5) 2-Phospho-4-(cytidine 5'-diphospho)-2-C-methyl-D-erythritol => 2-C-Methyl-D-erythritol 2,4-cyclodiphosphate. 2-Phospho-4-(cytidine 5'-diphospho)-2-C-methyl-D-erythritol <=> 2-C-Methyl-D-erythritol 2,4-cyclodiphosphate + CMP (R05637, EC 4.6.1.12). Catalysed by 2-C-methyl-D-erythritol 2,4-cyclodiphosphate synthase: ispF (HHS_01770).
6) 2-C-Methyl-D-erythritol 2,4-cyclodiphosphate => 1-Hydroxy-2-methyl-2-butenyl 4-diphosphate. 2-C-Methyl-D-erythritol 2,4-cyclodiphosphate + 2 Reduced ferredoxin <=> 1-Hydroxy-2-methyl-2-butenyl 4-diphosphate + H2O + 2 Oxidized ferredoxin (R08689, EC 1.17.7.1). Catalysed by (E)-4-hydroxy-3-methylbut-2-enyl-diphosphate synthase: ispG (HHS_04060). Alternatively: 1-Hydroxy-2-methyl-2-butenyl 4-diphosphate + H2O + Oxidized flavodoxin <=> 2-C-Methyl-D-erythritol 2,4-cyclodiphosphate + Reduced flavodoxin (R10859, EC 1.17.7.3). Catalysed by (E)-4-hydroxy-3-methylbut-2-enyl-diphosphate synthase: ispG.
7) 1-Hydroxy-2-methyl-2-butenyl 4-diphosphate => Isopentenyl diphosphate. 1-Hydroxy-2-methyl-2-butenyl 4-diphosphate + 2 Reduced ferredoxin + 2 H+ <=> Isopentenyl diphosphate + 2 Oxidized ferredoxin + H2O (R05884, EC 1.17.7.4). Catalysed by 4-hydroxy-3-methylbut-2-en-1-yl diphosphate reductase: ispH (HHS_05000).
8) Isopentenyl diphosphate <=> Dimethylallyl diphosphate. Reaction R01123. No gene is listed for this step.

[C10-C20 isoprenoid biosynthesis, bacteria (module M00364, partly present)]
1) Dimethylallyl diphosphate + Isopentenyl diphosphate => Geranyl diphosphate. Dimethylallyl diphosphate + Isopentenyl diphosphate <=> Diphosphate + Geranyl diphosphate (R01658, EC 2.5.1.1). Catalysed by farnesyl diphosphate synthase: ispA (HHS_08110).
2) Geranyl diphosphate + Isopentenyl diphosphate => trans,trans-Farnesyl diphosphate. Geranyl diphosphate + Isopentenyl diphosphate <=> Diphosphate + trans,trans-Farnesyl diphosphate (R02003, EC 2.5.1.10). Catalysed by farnesyl diphosphate synthase: ispA.
3) trans,trans-Farnesyl diphosphate + Isopentenyl diphosphate => Geranylgeranyl diphosphate. Reaction R02061. No gene is listed for this step.

[Further reactions]
  trans-Anhydromevalonate 5-phosphate => Isopentenyl phosphate. trans-Anhydromevalonate 5-phosphate <=> Isopentenyl phosphate + CO2 (R12895, EC 4.1.1.126). Catalysed by flavin prenyltransferase: ubiX (HHS_05410).
  1-Hydroxy-2-methyl-2-butenyl 4-diphosphate => Dimethylallyl diphosphate. Dimethylallyl diphosphate + 2 Oxidized ferredoxin + H2O <=> 1-Hydroxy-2-methyl-2-butenyl 4-diphosphate + 2 Reduced ferredoxin + 2 H+ (R08210, EC 1.17.7.4). Catalysed by 4-hydroxy-3-methylbut-2-en-1-yl diphosphate reductase: ispH.
  trans,trans-Farnesyl diphosphate => di-trans,poly-cis-Undecaprenyl diphosphate. trans,trans-Farnesyl diphosphate + 8 Isopentenyl diphosphate <=> di-trans,poly-cis-Undecaprenyl diphosphate + 8 Diphosphate (R06447, EC 2.5.1.31). Catalysed by undecaprenyl diphosphate synthase: uppS (HHS_04450).
